AGORA2 Staphylococcus aureus M0103: NAD metabolism
Organism: Staphylococcus aureus M0103
10 reactions and 8 genes.

- ATP + NAD+ -> ADP + H+ + NADP+ in the cytosol. NAD Kinase (EC 2.7.1.23), encoded by SWQ_RS11710.
- dTTP + NAD+ -> dTDP + H+ + NADP+ in the cytosol. NAD kinase (dTTP) (EC 2.7.1.23), encoded by SWQ_RS11710.
- phosphate + N-Ribosylnicotinamide <-> H+ + Nicotinamide + alpha-D-Ribose 1-phosphate in the cytosol. Purine-Nucleoside Phosphorylase (EC 2.4.2.-, 2.4.2.1), encoded by SWQ_RS17730 or SWQ_RS07425.
- H2O + Nicotinamide -> Nicotinate + Ammonium in the cytosol. nicotinamidase (EC 3.5.1.19), encoded by SWQ_RS16740.
- H+ + Nicotinate + 5-Phospho-alpha-D-ribose 1-diphosphate -> Nicotinate D-ribonucleotide + Diphosphate in the cytosol. NAPRTase (EC 2.4.2.11), encoded by SWQ_RS16610.
- ATP + H+ + Nicotinate D-ribonucleotide -> Deamino-NAD+ + Diphosphate in the cytosol. Nicotinate-Nucleotide Adenylyltransferase (EC 2.7.7.1, 2.7.7.18), encoded by 1157011.3.2161_4.peg.
- ATP + Deamino-NAD+ + Ammonium -> AMP + H+ + NAD+ + Diphosphate in the cytosol. NAD synthase (nh3) (EC 6.3.1.5, 6.3.5.1), encoded by 1157011.3.2470.peg.
- 5,6-Dimethylbenzimidazole + Nicotinate D-ribonucleotide -> N1-(5-Phospho-alpha-D-ribosyl)-5,6-dimethylbenzimidazole + H+ + Nicotinate in the cytosol. Nicotinate-nucleotide dimethylbenzimidazole phosphoribosyltransferase (EC 2.4.2.21), no gene assigned.
- H+ + Nicotinate + alpha-D-Ribose 1-phosphate <-> Nicotinate D-ribonucleoside + phosphate in the cytosol. nucleotide phosphatase (EC 2.4.2.1), encoded by SWQ_RS07425 or SWQ_RS17730.
- H2O + Nicotinate D-ribonucleotide -> Nicotinate D-ribonucleoside + phosphate in the cytosol. Nicotinate D-Ribonucleotide Phosphohydrolase (EC 3.1.3.-, 3.1.3.5), encoded by SWQ_RS06955.